A KEGG organism pathway
Organism: Dokdonia sp. 4H-3-7-5 (Prokaryotes > Bacteria > Bacteroidota > Dokdonia)
The steps and any description are KEGG's general ones. This genome's genes are matched to them by orthology.

Reaction sequence 1:
1) ADP => dADP. dADP + Thioredoxin disulfide + H2O <=> Thioredoxin + ADP (R02017, EC 1.17.4.1). Catalysed by ribonucleoside-diphosphate reductase alpha chain: Krodi_1498; ribonucleoside-diphosphate reductase beta chain: Krodi_1497.
2) dADP <=> dATP. ATP + dADP <=> ADP + dATP (R01137, EC 2.7.4.6). Catalysed by nucleoside-diphosphate kinase: Krodi_2102.
3) New starting compound: GDP => dGDP. dGDP + Thioredoxin disulfide + H2O <=> GDP + Thioredoxin (R02019, EC 1.17.4.1). Catalysed by ribonucleoside-diphosphate reductase alpha chain: Krodi_1498; ribonucleoside-diphosphate reductase beta chain: Krodi_1497.
4) dGDP <=> dGTP. ATP + dGDP <=> ADP + dGTP (R01857, EC 2.7.4.6). Catalysed by nucleoside-diphosphate kinase: Krodi_2102.
5) New starting compound: CDP => dCDP. dCDP + Thioredoxin disulfide + H2O <=> Thioredoxin + CDP (R02024, EC 1.17.4.1). Catalysed by ribonucleoside-diphosphate reductase alpha chain: Krodi_1498; ribonucleoside-diphosphate reductase beta chain: Krodi_1497.
6) dCDP <=> dCTP. ATP + dCDP <=> ADP + dCTP (R02326, EC 2.7.4.6). Catalysed by nucleoside-diphosphate kinase: Krodi_2102.
7) New starting compound: UDP <=> dUDP. dUDP + Thioredoxin disulfide + H2O <=> Thioredoxin + UDP (R02018, EC 1.17.4.1). Catalysed by ribonucleoside-diphosphate reductase alpha chain: Krodi_1498; ribonucleoside-diphosphate reductase beta chain: Krodi_1497.
8) dUDP <=> dUTP. ATP + dUDP <=> ADP + dUTP (R02331, EC 2.7.4.6). Catalysed by nucleoside-diphosphate kinase: Krodi_2102.

Reaction sequence 2:
1) IMP => Xanthosine 5'-phosphate. IMP + NAD+ + H2O <=> Xanthosine 5'-phosphate + NADH + H+ (R01130, EC 1.1.1.205). Catalysed by IMP dehydrogenase: Krodi_2956.
2) Xanthosine 5'-phosphate => GMP. ATP + Xanthosine 5'-phosphate + Ammonia <=> AMP + Diphosphate + GMP (R01230, EC 6.3.5.2). Catalysed by GMP synthase (glutamine-hydrolysing): Krodi_0036. Alternatively: ATP + Xanthosine 5'-phosphate + L-Glutamine + H2O <=> AMP + Diphosphate + GMP + L-Glutamate (R01231, EC 6.3.5.2). Catalysed by GMP synthase (glutamine-hydrolysing): Krodi_0036.
3) GMP <=> GDP. ATP + GMP <=> ADP + GDP (R00332, EC 2.7.4.8). Catalysed by guanylate kinase: Krodi_1246.
4) GDP <=> GTP. ATP + GDP <=> ADP + GTP (R00330, EC 2.7.4.6). Catalysed by nucleoside-diphosphate kinase: Krodi_2102.

Reaction sequence 3:
1) UMP <=> UDP. ATP + UMP <=> ADP + UDP (R00158, EC 2.7.4.22). Catalysed by uridylate kinase: Krodi_0692.
2) UDP <=> UTP. ATP + UDP <=> ADP + UTP (R00156, EC 2.7.4.6). Catalysed by nucleoside-diphosphate kinase: Krodi_2102.
3) UTP => CTP. ATP + UTP + Ammonia <=> ADP + Orthophosphate + CTP (R00571, EC 6.3.4.2). Catalysed by CTP synthase: Krodi_2955. Alternatively: ATP + UTP + L-Glutamine + H2O <=> ADP + Orthophosphate + CTP + L-Glutamate (R00573, EC 6.3.4.2). Catalysed by CTP synthase: Krodi_2955.
4) CTP <=> CDP. ATP + CDP <=> ADP + CTP (R00570, EC 2.7.4.6). Catalysed by nucleoside-diphosphate kinase: Krodi_2102.

Reaction sequence 4:
1) IMP => N6-(1,2-Dicarboxyethyl)-AMP. GTP + IMP + L-Aspartate <=> GDP + Orthophosphate + N6-(1,2-Dicarboxyethyl)-AMP (R01135, EC 6.3.4.4). Catalysed by adenylosuccinate synthase: Krodi_0154.
2) N6-(1,2-Dicarboxyethyl)-AMP => AMP. N6-(1,2-Dicarboxyethyl)-AMP <=> Fumarate + AMP (R01083, EC 4.3.2.2). Catalysed by adenylosuccinate lyase: Krodi_2489.
3) AMP <=> ADP. ATP + AMP <=> 2 ADP (R00127, EC 2.7.4.3). Catalysed by adenylate kinase: Krodi_0550, Krodi_2253.
4) ADP <=> ATP. ATP + NDP <=> ADP + Nucleoside triphosphate (R00331, EC 2.7.4.6). Catalysed by nucleoside-diphosphate kinase: Krodi_2102.

Reaction sequence 5 (genes listed for only part of it):
1) UDP <=> dUDP. Reaction R02018 (Krodi_1498, Krodi_1497), as in step 7 of reaction sequence 1.
2) dUDP <=> dUTP. Reaction R02331 (Krodi_2102), as in step 8 of reaction sequence 1.
3) dUTP => dUMP. dUTP + H2O <=> dUMP + Diphosphate (R02100, EC 3.6.1.23). Catalysed by dUTP diphosphatase: Krodi_1232.
4) dUMP => dTMP. dUMP + 5,10-Methylenetetrahydrofolate <=> Dihydrofolate + dTMP (R02101, EC 2.1.1.45). Catalysed by thymidylate synthase: Krodi_0778.
5) dTMP => dTDP. Reaction R02094. No gene is listed for this step.
6) dTDP <=> dTTP. ATP + dTDP <=> ADP + dTTP (R02093, EC 2.7.4.6). Catalysed by nucleoside-diphosphate kinase: Krodi_2102.

Reaction sequence 6 (genes listed for only part of it):
1) GMP => Guanosine. GMP + H2O <=> Guanosine + Orthophosphate (R01227, EC 3.1.3.5). Catalysed by 5'-nucleotidase: Krodi_0429; 5'/3'-nucleotidase: Krodi_0604.
2) Guanosine <=> Guanine. Guanosine + Orthophosphate <=> Guanine + alpha-D-Ribose 1-phosphate (R02147, EC 2.4.2.1). Catalysed by purine-nucleoside phosphorylase: Krodi_0636.
3) Guanine => Xanthine. Guanine + H2O <=> Xanthine + Ammonia (R01676, EC 3.5.4.3). Catalysed by guanine deaminase: Krodi_2663.
4) Xanthine => Urate. Reaction R02103 or R02107. No gene is listed for this step.

Further reactions:
  IMP => Inosine. IMP + H2O <=> Inosine + Orthophosphate (R01126, EC 3.1.3.5). Catalysed by 5'-nucleotidase: Krodi_0429; 5'/3'-nucleotidase: Krodi_0604.
  AMP => Adenosine. AMP + H2O <=> Adenosine + Orthophosphate (R00183, EC 3.1.3.5). Catalysed by 5'-nucleotidase: Krodi_0429; 5'/3'-nucleotidase: Krodi_0604.
  Inosine <=> Hypoxanthine. Inosine + Orthophosphate <=> Hypoxanthine + alpha-D-Ribose 1-phosphate (R01863, EC 2.4.2.1). Catalysed by purine-nucleoside phosphorylase: Krodi_0636.
  Adenine <=> AMP. AMP + Diphosphate <=> Adenine + 5-Phospho-alpha-D-ribose 1-diphosphate (R00190, EC 2.4.2.7). Catalysed by adenine phosphoribosyltransferase: Krodi_2415.
  Adenine => Hypoxanthine. Adenine + H2O <=> Hypoxanthine + Ammonia (R01244, EC 3.5.4.2). Catalysed by adenine deaminase: Krodi_1631.
  dGTP => Deoxyguanosine. dGTP + H2O <=> Deoxyguanosine + Triphosphate (R01856, EC 3.1.5.1). Catalysed by dGTPase: Krodi_1521.
  dGMP => Deoxyguanosine. dGMP + H2O <=> Deoxyguanosine + Orthophosphate (R01968, EC 3.1.3.5). Catalysed by 5'-nucleotidase: Krodi_0429; 5'/3'-nucleotidase: Krodi_0604.
  Deoxyguanosine <=> Guanine. Deoxyguanosine + Orthophosphate <=> Guanine + 2-Deoxy-D-ribose 1-phosphate (R01969, EC 2.4.2.1). Catalysed by purine-nucleoside phosphorylase: Krodi_0636.
  dGMP <=> dGDP. ATP + dGMP <=> ADP + dGDP (R02090, EC 2.7.4.8). Catalysed by guanylate kinase: Krodi_1246.
  Uracil => UMP. UMP + Diphosphate <=> Uracil + 5-Phospho-alpha-D-ribose 1-diphosphate (R00966, EC 2.4.2.9). Catalysed by uracil phosphoribosyltransferase: Krodi_2338; pyrimidine operon attenuation protein / uracil phosphoribosyltransferase: Krodi_1950, Krodi_2863.
  UMP => Uridine. UMP + H2O <=> Uridine + Orthophosphate (R00963, EC 3.1.3.5). Catalysed by 5'-nucleotidase: Krodi_0429; 5'/3'-nucleotidase: Krodi_0604.
  Uridine => UMP. ATP + Uridine <=> ADP + UMP (R00964, EC 2.7.1.48). Catalysed by uridine kinase: Krodi_0865.
  Uridine => UMP. GTP + Uridine <=> GDP + UMP (R00968, EC 2.7.1.48). Catalysed by uridine kinase: Krodi_0865.
  Uridine <=> Uracil. Uridine + Orthophosphate <=> Uracil + alpha-D-Ribose 1-phosphate (R01876, EC 2.4.2.3). Catalysed by uridine phosphorylase: Krodi_2512.
  CMP => Cytidine. CMP + H2O <=> Cytidine + Orthophosphate (R00511, EC 3.1.3.5). Catalysed by 5'-nucleotidase: Krodi_0429; 5'/3'-nucleotidase: Krodi_0604.
  Cytidine => CMP. ATP + Cytidine <=> ADP + CMP (R00513, EC 2.7.1.48). Catalysed by uridine kinase: Krodi_0865.
  CMP <=> CDP. ATP + CMP <=> ADP + CDP (R00512, EC 2.7.4.25). Catalysed by CMP/dCMP kinase: Krodi_0267.
  Cytidine => CMP. GTP + Cytidine <=> GDP + CMP (R00517, EC 2.7.1.48). Catalysed by uridine kinase: Krodi_0865.
  Cytidine => Uridine. Cytidine + H2O <=> Uridine + Ammonia (R01878, EC 3.5.4.5). Catalysed by cytidine deaminase: Krodi_0577.
  dCMP => dUMP. dCMP + H2O <=> dUMP + Ammonia (R01663, EC 3.5.4.12). Catalysed by dCMP deaminase: Krodi_0963.
  dUMP => Deoxyuridine. dUMP + H2O <=> Deoxyuridine + Orthophosphate (R02102, EC 3.1.3.5). Catalysed by 5'-nucleotidase: Krodi_0429; 5'/3'-nucleotidase: Krodi_0604.
  Deoxyuridine => dUMP. ATP + Deoxyuridine <=> ADP + dUMP (R02099, EC 2.7.1.21). Catalysed by thymidine kinase: Krodi_1312.
  dCMP => Deoxycytidine. dCMP + H2O <=> Deoxycytidine + Orthophosphate (R01664, EC 3.1.3.5). Catalysed by 5'-nucleotidase: Krodi_0429; 5'/3'-nucleotidase: Krodi_0604.
  Deoxycytidine => dCMP. ATP + Deoxycytidine <=> ADP + dCMP (R01666, EC 2.7.1.74). Catalysed by deoxyadenosine/deoxycytidine kinase: Krodi_0765.
  dCMP <=> dCDP. ATP + dCMP <=> ADP + dCDP (R01665, EC 2.7.4.25). Catalysed by CMP/dCMP kinase: Krodi_0267.
  Deoxycytidine => Deoxyuridine. Deoxycytidine + H2O <=> Deoxyuridine + Ammonia (R02485, EC 3.5.4.5). Catalysed by cytidine deaminase: Krodi_0577.
  dTMP => Thymidine. dTMP + H2O <=> Thymidine + Orthophosphate (R01569, EC 3.1.3.5). Catalysed by 5'-nucleotidase: Krodi_0429; 5'/3'-nucleotidase: Krodi_0604.
  Thymidine => dTMP. ATP + Thymidine <=> ADP + dTMP (R01567, EC 2.7.1.21). Catalysed by thymidine kinase: Krodi_1312.
  dTTP => dTMP. dTTP + H2O <=> dTMP + Diphosphate (R11323, EC 3.6.1.-). Catalysed by nucleoside triphosphate pyrophosphatase: Krodi_2297.
  Adenosine <=> Adenine. Adenosine + Orthophosphate <=> Adenine + alpha-D-Ribose 1-phosphate (R01561, EC 2.4.2.1). Catalysed by purine-nucleoside phosphorylase: Krodi_0636.
  Xanthosine 5'-phosphate => Xanthosine. Xanthosine 5'-phosphate + H2O <=> Xanthosine + Orthophosphate (R02719, EC 3.1.3.5). Catalysed by 5'-nucleotidase: Krodi_0429; 5'/3'-nucleotidase: Krodi_0604.
  Xanthosine <=> Xanthine. Xanthosine + Orthophosphate <=> Xanthine + alpha-D-Ribose 1-phosphate (R02297, EC 2.4.2.1). Catalysed by purine-nucleoside phosphorylase: Krodi_0636.
  UTP => UMP. UTP + H2O <=> UMP + Diphosphate (R00662, EC 3.6.1.-). Catalysed by nucleoside triphosphate pyrophosphatase: Krodi_2297.
  CTP => CMP. CTP + H2O <=> CMP + Diphosphate (R00515, EC 3.6.1.-). Catalysed by nucleoside triphosphate pyrophosphatase: Krodi_2297.
  XTP => Xanthosine 5'-phosphate. XTP + H2O <=> Xanthosine 5'-phosphate + Diphosphate (R02720, EC 3.6.1.66). Catalysed by XTP/dITP diphosphohydrolase: Krodi_2592.
  dIDP <=> dITP. ATP + dIDP <=> ADP + dITP (R03530, EC 2.7.4.6). Catalysed by nucleoside-diphosphate kinase: Krodi_2102.
  dITP => 2'-Deoxyinosine 5'-phosphate. dITP + H2O <=> 2'-Deoxyinosine 5'-phosphate + Diphosphate (R03531, EC 3.6.1.66). Catalysed by XTP/dITP diphosphohydrolase: Krodi_2592.
  2'-Deoxyinosine 5'-phosphate => Deoxyinosine. 2'-Deoxyinosine 5'-phosphate + H2O <=> Deoxyinosine + Orthophosphate (R12958, EC 3.1.3.5). Catalysed by 5'-nucleotidase: Krodi_0429; 5'/3'-nucleotidase: Krodi_0604.
  Deoxyinosine <=> Hypoxanthine. Deoxyinosine + Orthophosphate <=> Hypoxanthine + 2-Deoxy-D-ribose 1-phosphate (R02748, EC 2.4.2.1). Catalysed by purine-nucleoside phosphorylase: Krodi_0636.
  IDP <=> ITP. ATP + IDP <=> ADP + ITP (R00722, EC 2.7.4.6). Catalysed by nucleoside-diphosphate kinase: Krodi_2102.
  dAMP <=> dADP. ATP + dAMP <=> ADP + dADP (R01547, EC 2.7.4.3). Catalysed by adenylate kinase: Krodi_0550, Krodi_2253.
  dAMP => Deoxyadenosine. dAMP + H2O <=> Deoxyadenosine + Orthophosphate (R02088, EC 3.1.3.5). Catalysed by 5'-nucleotidase: Krodi_0429; 5'/3'-nucleotidase: Krodi_0604.
  Deoxyadenosine => dAMP. ATP + Deoxyadenosine <=> ADP + dAMP (R02089, EC 2.7.1.76). Catalysed by deoxyadenosine/deoxycytidine kinase: Krodi_0765.
  Deoxyadenosine <=> Adenine. Deoxyadenosine + Orthophosphate <=> Adenine + 2-Deoxy-D-ribose 1-phosphate (R02557, EC 2.4.2.1). Catalysed by purine-nucleoside phosphorylase: Krodi_0636.

Name of this pathway: Nucleotide metabolism - Dokdonia sp. 4H-3-7-5
KEGG pathway kdi01232
Class: Pathway map

Modules complete in this genome:
  Adenine ribonucleotide biosynthesis, IMP => ADP,ATP (M00049)
  Guanine ribonucleotide biosynthesis, IMP => GDP,GTP (M00050)
  Pyrimidine ribonucleotide biosynthesis, UMP => UDP/UTP,CDP/CTP (M00052)
  Deoxyribonucleotide biosynthesis, ADP/GDP/CDP/UDP => dATP/dGTP/dCTP/dUTP (M00053)
